Cecum.out.p_ctg.gfa.seq.fa.len.linear.fa.bin.762 (ParkinsonLab/ChickenGIT_modeling), a genome-scale metabolic model of an organism or community that the file does not name: subsystems with one or two reactions (part 2 of 2)

putrescine degradation V
- 2 H+ + NADH + beta-Alanine <-> H2O + NAD + 3-Aminopropanal in the cytosol. 3-aminopropanal:NAD+ oxidoreductase (EC 1.2.1.3, 1.1.1.70), encoded by sequence_1_340831_343410.
- H2O + NAD + 4-Aminobutanal -> 2 H+ + NADH + GABA in the cytosol. 4-aminobutanal:NAD+ 1-oxidoreductase (EC 1.2.1.3, 1.1.1.70), encoded by sequence_1_340831_343410.

L-lysine degradation X
- 2 H+ + NADH + beta-Alanine <-> H2O + NAD + 3-Aminopropanal in the cytosol. 3-aminopropanal:NAD+ oxidoreductase (EC 1.2.1.3, 1.1.1.70), encoded by sequence_1_340831_343410.
- H2O + NAD + 4-Aminobutanal -> 2 H+ + NADH + GABA in the cytosol. 4-aminobutanal:NAD+ 1-oxidoreductase (EC 1.2.1.3, 1.1.1.70), encoded by sequence_1_340831_343410.

pyrimidine nucleobases salvage I
- PRPP + Uracil -> PPi + H+ + UMP in the cytosol. UMP:diphosphate phospho-alpha-D-ribosyltransferase (EC 2.4.2.9), encoded by sequence_1_380310_380927.

PRPP biosynthesis
- ATP + ribose-5-phosphate -> H+ + AMP + PRPP in the cytosol. ATP:D-ribose-5-phosphate diphosphotransferase (EC 2.7.6.1), encoded by sequence_2_134772_135704.
- ATP + alpha-D-Ribose 5-phosphate -> H+ + AMP + PRPP in the cytosol. ATP:D-ribose-5-phosphate diphosphotransferase (EC 2.7.6.1), encoded by sequence_2_134772_135704.

galactitol degradation
- ATP + D-Tagatose 6-phosphate -> H+ + ADP + D-Tagatose 1,6-biphosphate in the cytosol. ATP:D-tagatose-6-phosphate 1-phosphotransferase (EC 2.7.1.11), encoded by sequence_2_866174_867319.
- D-Tagatose 1,6-biphosphate <-> Glycerone-phosphate + Glyceraldehyde3-phosphate in the cytosol. D-tagatose 1,6-bisphosphate D-glyceraldehyde-3-phosphate-lyase (glycerone-phosphate-forming) (EC 4.1.2.40), encoded by sequence_2_834932_835858.

lactose and galactose degradation I
- ATP + D-Tagatose 6-phosphate -> H+ + ADP + D-Tagatose 1,6-biphosphate in the cytosol. ATP:D-tagatose-6-phosphate 1-phosphotransferase (EC 2.7.1.11), encoded by sequence_2_866174_867319.
- D-Tagatose 1,6-biphosphate <-> Glycerone-phosphate + Glyceraldehyde3-phosphate in the cytosol. D-tagatose 1,6-bisphosphate D-glyceraldehyde-3-phosphate-lyase (glycerone-phosphate-forming) (EC 4.1.2.40), encoded by sequence_2_834932_835858.

N-acetyl-D-galactosamine degradation
- ATP + D-Tagatose 6-phosphate -> H+ + ADP + D-Tagatose 1,6-biphosphate in the cytosol. ATP:D-tagatose-6-phosphate 1-phosphotransferase (EC 2.7.1.11), encoded by sequence_2_866174_867319.
- D-Tagatose 1,6-biphosphate <-> Glycerone-phosphate + Glyceraldehyde3-phosphate in the cytosol. D-tagatose 1,6-bisphosphate D-glyceraldehyde-3-phosphate-lyase (glycerone-phosphate-forming) (EC 4.1.2.40), encoded by sequence_2_834932_835858.

D-galactosamine and N-acetyl-D-galactosamine degradation
- ATP + D-Tagatose 6-phosphate -> H+ + ADP + D-Tagatose 1,6-biphosphate in the cytosol. ATP:D-tagatose-6-phosphate 1-phosphotransferase (EC 2.7.1.11), encoded by sequence_2_866174_867319.
- D-Tagatose 1,6-biphosphate <-> Glycerone-phosphate + Glyceraldehyde3-phosphate in the cytosol. D-tagatose 1,6-bisphosphate D-glyceraldehyde-3-phosphate-lyase (glycerone-phosphate-forming) (EC 4.1.2.40), encoded by sequence_2_834932_835858.

D-tagatose degradation
- D-Tagatose 1,6-biphosphate <-> Glycerone-phosphate + Glyceraldehyde3-phosphate in the cytosol. D-tagatose 1,6-bisphosphate D-glyceraldehyde-3-phosphate-lyase (glycerone-phosphate-forming) (EC 4.1.2.40), encoded by sequence_2_834932_835858.

pyrimidine ribonucleosides salvage II
- H2O + Uridine <-> Uracil + D-Ribose in the cytosol. Uridine ribohydrolase (EC 3.2.2.3), encoded by sequence_2_408551_410275.
- H2O + Uridine <-> Uracil + beta-D-Ribofuranose in the cytosol. Uridine ribohydrolase (EC 3.2.2.3), encoded by sequence_2_408551_410275.

pyrimidine ribonucleosides salvage III
- H2O + Uridine <-> Uracil + D-Ribose in the cytosol. Uridine ribohydrolase (EC 3.2.2.3), encoded by sequence_2_408551_410275.
- H2O + Uridine <-> Uracil + beta-D-Ribofuranose in the cytosol. Uridine ribohydrolase (EC 3.2.2.3), encoded by sequence_2_408551_410275.

pyruvate fermentation to butanol II (engineered)
- CoA + NAD + Butanal <-> H+ + NADH + Butyryl-CoA in the cytosol. butanal:NAD+ oxidoreductase (CoA-acylating) (EC 1.2.1.57), encoded by sequence_1_340822_343404.
- CoA + NADP + Butanal <-> H+ + NADPH + Butyryl-CoA in the cytosol. butanal:NADP+ oxidoreductase (CoA-acylating) (EC 1.2.1.57), encoded by sequence_1_340822_343404.

N10-formyl-tetrahydrofolate biosynthesis
- NADP + 5-10-Methylenetetrahydrofolate <-> NADPH + 5-10-Methenyltetrahydrofolate in the cytosol. 5,10-methylenetetrahydrofolate:NADP+ oxidoreductase (EC 1.5.1.5), encoded by sequence_1_767460_768293.
- H2O + 5-10-Methenyltetrahydrofolate <-> H+ + 10-Formyltetrahydrofolate in the cytosol. 5,10-Methenyltetrahydrofolate 5-hydrolase(decyclizing) (EC 3.5.4.9), encoded by sequence_1_767460_768293.

formaldehyde oxidation VII (THF pathway)
- NADP + 5-10-Methylenetetrahydrofolate <-> NADPH + 5-10-Methenyltetrahydrofolate in the cytosol. 5,10-methylenetetrahydrofolate:NADP+ oxidoreductase (EC 1.5.1.5), encoded by sequence_1_767460_768293.
- H2O + 5-10-Methenyltetrahydrofolate <-> H+ + 10-Formyltetrahydrofolate in the cytosol. 5,10-Methenyltetrahydrofolate 5-hydrolase(decyclizing) (EC 3.5.4.9), encoded by sequence_1_767460_768293.

aminopropanol phosphate biosynthesis II
- NAD + L-Threonine -> H+ + NADH + L-2-Amino-acetoacetate in the cytosol. L-Threonine:NAD+ oxidoreductase (EC 1.1.1.103), encoded by sequence_1_340831_343410 or sequence_1_749121_750272.

L-threonine degradation III (to methylglyoxal)
- NAD + L-Threonine -> H+ + NADH + L-2-Amino-acetoacetate in the cytosol. L-Threonine:NAD+ oxidoreductase (EC 1.1.1.103), encoded by sequence_1_340831_343410 or sequence_1_749121_750272.

L-threonine degradation II
- NAD + L-Threonine -> H+ + NADH + L-2-Amino-acetoacetate in the cytosol. L-Threonine:NAD+ oxidoreductase (EC 1.1.1.103), encoded by sequence_1_340831_343410 or sequence_1_749121_750272.

UDP-beta-L-arabinose biosynthesis I (from UDP-alpha-D-xylose)
- UDP-L-arabinose <-> UDP-xylose in the cytosol. UDP-L-arabinose 4-epimerase (EC 5.1.3.5), encoded by sequence_2_691409_692401.

photorespiration II
- 2-Phospho-D-glycerate <-> 3-Phosphoglycerate in the cytosol. 2-Phospho-D-glycerate 2,3-phosphomutase (EC 5.4.2.12), encoded by sequence_1_737284_738810.

purine deoxyribonucleosides salvage
- H+ + ATP + dAMP <-> ADP + dADP in the cytosol. ATP:dAMP phosphotransferase (EC 2.7.4.3), encoded by sequence_1_675421_676077.

myo-inositol degradation I
- DKHP <-> Glycerone-phosphate + 3-Oxopropanoate in the cytosol. 2-Deoxy-5-keto-D-gluconic acid 6-phosphate Dihydroxyacetone phosphate-lyase (EC 4.1.2.29), encoded by sequence_2_834932_835858.

tetrahydrofolate biosynthesis II
- ATP + L-Glutamate + 10-Formyltetrahydrofolate -> Phosphate + H+ + ADP + 10-Formyl-THF-L-glutamate in the cytosol. 10-Formyltetrahydrofolate:L-glutamate ligase (ADP-forming) (EC 6.3.2.12), encoded by sequence_2_495954_494797.
- ATP + L-Glutamate + Dihydropteroate -> Phosphate + H+ + ADP + Dihydrofolate in the cytosol. 7,8-dihydropteroate:L-glutamate ligase (ADP-forming) (EC 6.3.2.12), encoded by sequence_2_495954_494797.

tetrahydrofolate biosynthesis
- ATP + L-Glutamate + 10-Formyltetrahydrofolate -> Phosphate + H+ + ADP + 10-Formyl-THF-L-glutamate in the cytosol. 10-Formyltetrahydrofolate:L-glutamate ligase (ADP-forming) (EC 6.3.2.12), encoded by sequence_2_495954_494797.
- ATP + L-Glutamate + Dihydropteroate -> Phosphate + H+ + ADP + Dihydrofolate in the cytosol. 7,8-dihydropteroate:L-glutamate ligase (ADP-forming) (EC 6.3.2.12), encoded by sequence_2_495954_494797.

FOLATE-SYN-GS1
- ATP + L-Glutamate + 10-Formyltetrahydrofolate -> Phosphate + H+ + ADP + 10-Formyl-THF-L-glutamate in the cytosol. 10-Formyltetrahydrofolate:L-glutamate ligase (ADP-forming) (EC 6.3.2.12), encoded by sequence_2_495954_494797.
- ATP + L-Glutamate + Dihydropteroate -> Phosphate + H+ + ADP + Dihydrofolate in the cytosol. 7,8-dihydropteroate:L-glutamate ligase (ADP-forming) (EC 6.3.2.12), encoded by sequence_2_495954_494797.

tetrahydrofolate salvage from 5,10-methenyltetrahydrofolate
- H2O + 5-10-Methenyltetrahydrofolate <-> H+ + 10-Formyltetrahydrofolate in the cytosol. 5,10-Methenyltetrahydrofolate 5-hydrolase(decyclizing) (EC 3.5.4.9), encoded by sequence_1_767460_768293.

geranyl diphosphate biosynthesis
- Isopentenyldiphosphate + DMAPP <-> PPi + H+ + Geranyldiphosphate in the cytosol. Dimethylallyl-diphosphate:isopentenyl-diphosphate (EC 2.5.1.1), encoded by sequence_2_776041_776904.

trans, trans-farnesyl diphosphate biosynthesis
- Isopentenyldiphosphate + DMAPP <-> PPi + H+ + Geranyldiphosphate in the cytosol. Dimethylallyl-diphosphate:isopentenyl-diphosphate (EC 2.5.1.1), encoded by sequence_2_776041_776904.
- Isopentenyldiphosphate + Geranyldiphosphate -> PPi + H+ + Farnesyldiphosphate in the cytosol. Geranyl-diphosphate:isopentenyl-diphosphate geranyltrans-transferase (EC 2.5.1.10), encoded by sequence_2_776020_776832.

mono-trans, poly-cis decaprenyl phosphate biosynthesis
- Isopentenyldiphosphate + DMAPP <-> PPi + H+ + Geranyldiphosphate in the cytosol. Dimethylallyl-diphosphate:isopentenyl-diphosphate (EC 2.5.1.1), encoded by sequence_2_776041_776904.

bisabolene biosynthesis (engineered)
- Isopentenyldiphosphate + DMAPP <-> PPi + H+ + Geranyldiphosphate in the cytosol. Dimethylallyl-diphosphate:isopentenyl-diphosphate (EC 2.5.1.1), encoded by sequence_2_776041_776904.
- Isopentenyldiphosphate + Geranyldiphosphate -> PPi + H+ + Farnesyldiphosphate in the cytosol. Geranyl-diphosphate:isopentenyl-diphosphate geranyltrans-transferase (EC 2.5.1.10), encoded by sequence_2_776020_776832.

L-tyrosine biosynthesis II
- Chorismate -> Prephenate in the cytosol. Chorismate pyruvatemutase (EC 5.4.99.5), no gene assigned.

L-phenylalanine biosynthesis II
- Chorismate -> Prephenate in the cytosol. Chorismate pyruvatemutase (EC 5.4.99.5), no gene assigned.

L-tyrosine biosynthesis III
- Chorismate -> Prephenate in the cytosol. Chorismate pyruvatemutase (EC 5.4.99.5), no gene assigned.

bacilysin biosynthesis
- Chorismate -> Prephenate in the cytosol. Chorismate pyruvatemutase (EC 5.4.99.5), no gene assigned.

NAD salvage pathway I (PNC VI cycle)
- PRPP + Niacin -> PPi + Nicotinate ribonucleotide in the cytosol. Nicotinate D-ribonucleotide:diphosphate phosphoribosyltransferase (EC 6.3.4.21, 2.4.2.11), encoded by sequence_2_1007832_1009202.
- H2O + ATP + PRPP + Niacin -> PPi + Phosphate + H+ + ADP + Nicotinate ribonucleotide in the cytosol. nicotinic acid mononucleotide pyrophosphorylase (EC 6.3.4.21, 2.4.2.11), encoded by sequence_2_1007832_1009202.

3-dimethylallyl-4-hydroxybenzoate biosynthesis
- NAD + Prephenate -> CO2 + NADH + p-hydroxyphenylpyruvate in the cytosol. Prephenate:NAD+ oxidoreductase(decarboxylating) (EC 1.3.1.12), encoded by sequence_1_385462_386349.

beta-(1,4)-mannan degradation
- D-mannose-6-phosphate <-> D-Mannose1-phosphate in the cytosol. D-Mannose 6-phosphate 1,6-phosphomutase (EC 5.4.2.8, 2.7.5.7), encoded by sequence_1_104327_102687.

beta-1,4-D-mannosyl-N-acetyl-D-glucosamine degradation
- D-mannose-6-phosphate <-> D-Mannose1-phosphate in the cytosol. D-Mannose 6-phosphate 1,6-phosphomutase (EC 5.4.2.8, 2.7.5.7), encoded by sequence_1_104327_102687.

pyridoxal 5'-phosphate biosynthesis I
- H2O + NAD + D-Erythrose4-phosphate <-> 2 H+ + NADH + 4-Phosphoerythronate in the cytosol. D-erythrose 4-phosphate:NAD+ oxidoreductase (EC 1.2.1.72), encoded by sequence_1_734064_735074.
- H+ + Pyruvate + Glyceraldehyde3-phosphate -> CO2 + 1-deoxy-D-xylulose5-phosphate in the cytosol. 1-Deoxy-D-xylulose-5-phosphate pyruvate-lyase (carboxylating) (EC 2.2.1.7, 4.1.3.37), encoded by sequence_2_652162_653979.

3-dehydroquinate biosynthesis I
- H2O + Phosphoenolpyruvate + D-Erythrose4-phosphate -> Phosphate + DAHP in the cytosol. Phosphoenolpyruvate:D-erythrose-4-phosphate C-(1-carboxyvinyl)transferase (phosphate hydrolysing, 2-carboxy-2-oxoethyl-forming) (EC 2.5.1.54, 4.1.2.15), encoded by sequence_2_1049312_1048518.

pentose phosphate pathway (non-oxidative branch)
- Glyceraldehyde3-phosphate + Sedoheptulose7-phosphate <-> D-fructose-6-phosphate + D-Erythrose4-phosphate in the cytosol. sedoheptulose-7-phosphate:D-glyceraldehyde-3-phosphate glyceronetransferase (EC 2.2.1.2), encoded by sequence_1_77595_78236.

pyrimidine ribonucleosides degradation
- Phosphate + Uridine <-> Uracil + Ribose 1-phosphate in the cytosol. Uridine:phosphate alpha-D-ribosyltransferase (EC 2.4.2.2, 2.4.2.3), encoded by sequence_2_256305_257504 or sequence_2_257623_258822.
- Ribose 1-phosphate + 5-FU <-> Phosphate + 5-Fluorouridine in the cytosol. 5-fluorouridine:phosphate alpha-D-ribosyltransferase (EC 2.4.2.2, 2.4.2.3), encoded by sequence_2_256305_257504 or sequence_2_257623_258822.

geranylgeranyl diphosphate biosynthesis
- Isopentenyldiphosphate + Farnesyldiphosphate -> PPi + H+ + Geranylgeranyl diphosphate in the cytosol. trans,trans-Farnesyl-diphosphate:isopentenyl-diphosphate farnesyltranstransferase (EC 2.5.1.29), encoded by sequence_2_776041_776904.

dTDP-D-forosamine biosynthesis
- Glucose-1-phosphate + TTP <-> PPi + dTDPglucose in the cytosol. dTTP:alpha-D-glucose-1-phosphate thymidylyltransferase (EC 2.7.7.24), encoded by sequence_2_672122_672973.
- dTDPglucose -> H2O + dTDP-4-oxo-6-deoxy-D-glucose in the cytosol. dTDPglucose 4,6-hydro-lyase (EC 4.2.1.46), encoded by sequence_2_674579_675508.

dTDP-D-desosamine biosynthesis
- Glucose-1-phosphate + TTP <-> PPi + dTDPglucose in the cytosol. dTTP:alpha-D-glucose-1-phosphate thymidylyltransferase (EC 2.7.7.24), encoded by sequence_2_672122_672973.
- dTDPglucose -> H2O + dTDP-4-oxo-6-deoxy-D-glucose in the cytosol. dTDPglucose 4,6-hydro-lyase (EC 4.2.1.46), encoded by sequence_2_674579_675508.

dTDP-3-acetamido-alpha-D-fucose biosynthesis
- Glucose-1-phosphate + TTP <-> PPi + dTDPglucose in the cytosol. dTTP:alpha-D-glucose-1-phosphate thymidylyltransferase (EC 2.7.7.24), encoded by sequence_2_672122_672973.
- dTDPglucose -> H2O + dTDP-4-oxo-6-deoxy-D-glucose in the cytosol. dTDPglucose 4,6-hydro-lyase (EC 4.2.1.46), encoded by sequence_2_674579_675508.

dTDP-D-olivose, dTDP-D-oliose and dTDP-D-mycarose biosynthesis
- Glucose-1-phosphate + TTP <-> PPi + dTDPglucose in the cytosol. dTTP:alpha-D-glucose-1-phosphate thymidylyltransferase (EC 2.7.7.24), encoded by sequence_2_672122_672973.
- dTDPglucose -> H2O + dTDP-4-oxo-6-deoxy-D-glucose in the cytosol. dTDPglucose 4,6-hydro-lyase (EC 4.2.1.46), encoded by sequence_2_674579_675508.

dTDP-L-olivose biosynthesis
- Glucose-1-phosphate + TTP <-> PPi + dTDPglucose in the cytosol. dTTP:alpha-D-glucose-1-phosphate thymidylyltransferase (EC 2.7.7.24), encoded by sequence_2_672122_672973.
- dTDPglucose -> H2O + dTDP-4-oxo-6-deoxy-D-glucose in the cytosol. dTDPglucose 4,6-hydro-lyase (EC 4.2.1.46), encoded by sequence_2_674579_675508.

dTDP-L-mycarose biosynthesis
- Glucose-1-phosphate + TTP <-> PPi + dTDPglucose in the cytosol. dTTP:alpha-D-glucose-1-phosphate thymidylyltransferase (EC 2.7.7.24), encoded by sequence_2_672122_672973.
- dTDPglucose -> H2O + dTDP-4-oxo-6-deoxy-D-glucose in the cytosol. dTDPglucose 4,6-hydro-lyase (EC 4.2.1.46), encoded by sequence_2_674579_675508.

dTDP-L-megosamine biosynthesis
- Glucose-1-phosphate + TTP <-> PPi + dTDPglucose in the cytosol. dTTP:alpha-D-glucose-1-phosphate thymidylyltransferase (EC 2.7.7.24), encoded by sequence_2_672122_672973.
- dTDPglucose -> H2O + dTDP-4-oxo-6-deoxy-D-glucose in the cytosol. dTDPglucose 4,6-hydro-lyase (EC 4.2.1.46), encoded by sequence_2_674579_675508.

dTDP-4-O-demethyl-beta-L-noviose biosynthesis
- Glucose-1-phosphate + TTP <-> PPi + dTDPglucose in the cytosol. dTTP:alpha-D-glucose-1-phosphate thymidylyltransferase (EC 2.7.7.24), encoded by sequence_2_672122_672973.
- dTDPglucose -> H2O + dTDP-4-oxo-6-deoxy-D-glucose in the cytosol. dTDPglucose 4,6-hydro-lyase (EC 4.2.1.46), encoded by sequence_2_674579_675508.

dTDP-D-beta-fucofuranose biosynthesis
- Glucose-1-phosphate + TTP <-> PPi + dTDPglucose in the cytosol. dTTP:alpha-D-glucose-1-phosphate thymidylyltransferase (EC 2.7.7.24), encoded by sequence_2_672122_672973.
- dTDPglucose -> H2O + dTDP-4-oxo-6-deoxy-D-glucose in the cytosol. dTDPglucose 4,6-hydro-lyase (EC 4.2.1.46), encoded by sequence_2_674579_675508.

dTDP-N-acetylthomosamine biosynthesis
- Glucose-1-phosphate + TTP <-> PPi + dTDPglucose in the cytosol. dTTP:alpha-D-glucose-1-phosphate thymidylyltransferase (EC 2.7.7.24), encoded by sequence_2_672122_672973.
- dTDPglucose -> H2O + dTDP-4-oxo-6-deoxy-D-glucose in the cytosol. dTDPglucose 4,6-hydro-lyase (EC 4.2.1.46), encoded by sequence_2_674579_675508.

dTDP-N-acetylviosamine biosynthesis
- Glucose-1-phosphate + TTP <-> PPi + dTDPglucose in the cytosol. dTTP:alpha-D-glucose-1-phosphate thymidylyltransferase (EC 2.7.7.24), encoded by sequence_2_672122_672973.
- dTDPglucose -> H2O + dTDP-4-oxo-6-deoxy-D-glucose in the cytosol. dTDPglucose 4,6-hydro-lyase (EC 4.2.1.46), encoded by sequence_2_674579_675508.

dTDP-3-acetamido-3,6-dideoxy-alpha-D-glucose biosynthesis
- Glucose-1-phosphate + TTP <-> PPi + dTDPglucose in the cytosol. dTTP:alpha-D-glucose-1-phosphate thymidylyltransferase (EC 2.7.7.24), encoded by sequence_2_672122_672973.
- dTDPglucose -> H2O + dTDP-4-oxo-6-deoxy-D-glucose in the cytosol. dTDPglucose 4,6-hydro-lyase (EC 4.2.1.46), encoded by sequence_2_674579_675508.

dTDP-6-deoxy-alpha-D-allose biosynthesis
- Glucose-1-phosphate + TTP <-> PPi + dTDPglucose in the cytosol. dTTP:alpha-D-glucose-1-phosphate thymidylyltransferase (EC 2.7.7.24), encoded by sequence_2_672122_672973.
- dTDPglucose -> H2O + dTDP-4-oxo-6-deoxy-D-glucose in the cytosol. dTDPglucose 4,6-hydro-lyase (EC 4.2.1.46), encoded by sequence_2_674579_675508.

dTDP-alpha-D-mycaminose biosynthesis
- Glucose-1-phosphate + TTP <-> PPi + dTDPglucose in the cytosol. dTTP:alpha-D-glucose-1-phosphate thymidylyltransferase (EC 2.7.7.24), encoded by sequence_2_672122_672973.
- dTDPglucose -> H2O + dTDP-4-oxo-6-deoxy-D-glucose in the cytosol. dTDPglucose 4,6-hydro-lyase (EC 4.2.1.46), encoded by sequence_2_674579_675508.

dTDP-beta-L-4-epi-vancosamine biosynthesis
- Glucose-1-phosphate + TTP <-> PPi + dTDPglucose in the cytosol. dTTP:alpha-D-glucose-1-phosphate thymidylyltransferase (EC 2.7.7.24), encoded by sequence_2_672122_672973.
- dTDPglucose -> H2O + dTDP-4-oxo-6-deoxy-D-glucose in the cytosol. dTDPglucose 4,6-hydro-lyase (EC 4.2.1.46), encoded by sequence_2_674579_675508.

dTDP-beta-L-digitoxose biosynthesis
- Glucose-1-phosphate + TTP <-> PPi + dTDPglucose in the cytosol. dTTP:alpha-D-glucose-1-phosphate thymidylyltransferase (EC 2.7.7.24), encoded by sequence_2_672122_672973.
- dTDPglucose -> H2O + dTDP-4-oxo-6-deoxy-D-glucose in the cytosol. dTDPglucose 4,6-hydro-lyase (EC 4.2.1.46), encoded by sequence_2_674579_675508.

dTDP-D-ravidosamine and dTDP-4-acetyl-D-ravidosamine biosynthesis
- Glucose-1-phosphate + TTP <-> PPi + dTDPglucose in the cytosol. dTTP:alpha-D-glucose-1-phosphate thymidylyltransferase (EC 2.7.7.24), encoded by sequence_2_672122_672973.
- dTDPglucose -> H2O + dTDP-4-oxo-6-deoxy-D-glucose in the cytosol. dTDPglucose 4,6-hydro-lyase (EC 4.2.1.46), encoded by sequence_2_674579_675508.

dTDP-L-daunosamine biosynthesis
- Glucose-1-phosphate + TTP <-> PPi + dTDPglucose in the cytosol. dTTP:alpha-D-glucose-1-phosphate thymidylyltransferase (EC 2.7.7.24), encoded by sequence_2_672122_672973.
- dTDPglucose -> H2O + dTDP-4-oxo-6-deoxy-D-glucose in the cytosol. dTDPglucose 4,6-hydro-lyase (EC 4.2.1.46), encoded by sequence_2_674579_675508.

dTDP-sibirosamine biosynthesis
- Glucose-1-phosphate + TTP <-> PPi + dTDPglucose in the cytosol. dTTP:alpha-D-glucose-1-phosphate thymidylyltransferase (EC 2.7.7.24), encoded by sequence_2_672122_672973.
- dTDPglucose -> H2O + dTDP-4-oxo-6-deoxy-D-glucose in the cytosol. dTDPglucose 4,6-hydro-lyase (EC 4.2.1.46), encoded by sequence_2_674579_675508.

glycerol degradation III
- H+ + NADH + Propanal <-> NAD + Optal in the cytosol. Propane-1,3-diol:NAD+ 1-oxidoreductase (EC 1.1.1.1), encoded by sequence_1_340831_343410 or sequence_1_749121_750272.
- NAD + 1,3-Propanediol <-> H+ + NADH + 3-Hydroxypropanal in the cytosol. propane-1,3-diol:NAD+ 1-oxidoreductase (EC 1.1.1.202), encoded by sequence_1_340831_343410 or sequence_1_749121_750272.

1,2-propanediol biosynthesis from lactate (engineered)
- NADP + 1,2-Propanediol <-> H+ + NADPH + Lactaldehyde in the cytosol. Propane-1,2-diol:NAD+ 1-oxidoreductase (EC 1.1.1.21, 1.1.1.139), encoded by sequence_1_813245_814333.
- NADP + (2S)-propane-1,2-diol <-> H+ + NADPH + L-Lactaldehyde in the cytosol. Propane-1,2-diol:NAD+ 1-oxidoreductase (EC 1.1.1.21, 1.1.1.139), encoded by sequence_1_813245_814333.

m-cresol degradation
- NAD + 2-phenylethanol <-> H+ + NADH + alpha-Tolualdehyde in the cytosol. Phenylethylalcohol:NAD+ oxidoreductase (EC 1.1.1.1), encoded by sequence_1_340831_343410.
- NAD + Tyrosol <-> H+ + NADH + 4-Hydroxyphenylacetaldehyde in the cytosol. 4-Hydroxyphenylethanol:NAD+ oxidoreductase (EC 1.1.1.1), encoded by sequence_1_340831_343410.

1,3-dimethylbenzene degradation to 3-methylbenzoate
- NAD + 2-phenylethanol <-> H+ + NADH + alpha-Tolualdehyde in the cytosol. Phenylethylalcohol:NAD+ oxidoreductase (EC 1.1.1.1), encoded by sequence_1_340831_343410.
- NAD + Tyrosol <-> H+ + NADH + 4-Hydroxyphenylacetaldehyde in the cytosol. 4-Hydroxyphenylethanol:NAD+ oxidoreductase (EC 1.1.1.1), encoded by sequence_1_340831_343410.

1,4-dimethylbenzene degradation to 4-methylbenzoate
- NAD + 2-phenylethanol <-> H+ + NADH + alpha-Tolualdehyde in the cytosol. Phenylethylalcohol:NAD+ oxidoreductase (EC 1.1.1.1), encoded by sequence_1_340831_343410.
- NAD + Tyrosol <-> H+ + NADH + 4-Hydroxyphenylacetaldehyde in the cytosol. 4-Hydroxyphenylethanol:NAD+ oxidoreductase (EC 1.1.1.1), encoded by sequence_1_340831_343410.

3-chlorotoluene degradation II
- NAD + 2-phenylethanol <-> H+ + NADH + alpha-Tolualdehyde in the cytosol. Phenylethylalcohol:NAD+ oxidoreductase (EC 1.1.1.1), encoded by sequence_1_340831_343410.
- NAD + Tyrosol <-> H+ + NADH + 4-Hydroxyphenylacetaldehyde in the cytosol. 4-Hydroxyphenylethanol:NAD+ oxidoreductase (EC 1.1.1.1), encoded by sequence_1_340831_343410.

2,5-xylenol and 3,5-xylenol degradation
- NAD + 2-phenylethanol <-> H+ + NADH + alpha-Tolualdehyde in the cytosol. Phenylethylalcohol:NAD+ oxidoreductase (EC 1.1.1.1), encoded by sequence_1_340831_343410.
- NAD + Tyrosol <-> H+ + NADH + 4-Hydroxyphenylacetaldehyde in the cytosol. 4-Hydroxyphenylethanol:NAD+ oxidoreductase (EC 1.1.1.1), encoded by sequence_1_340831_343410.

toluene degradation to benzoate
- NAD + 2-phenylethanol <-> H+ + NADH + alpha-Tolualdehyde in the cytosol. Phenylethylalcohol:NAD+ oxidoreductase (EC 1.1.1.1), encoded by sequence_1_340831_343410.
- NAD + Tyrosol <-> H+ + NADH + 4-Hydroxyphenylacetaldehyde in the cytosol. 4-Hydroxyphenylethanol:NAD+ oxidoreductase (EC 1.1.1.1), encoded by sequence_1_340831_343410.

L-histidine biosynthesis
- H2O + L-histidinol-phosphate -> Phosphate + L-Histidinol in the cytosol. L-Histidinol-phosphate phosphohydrolase (EC 3.1.3.15), encoded by sequence_2_1178244_1177411.

fructose degradation
- ATP + D-Tagatose 6-phosphate -> H+ + ADP + D-Tagatose 1,6-biphosphate in the cytosol. ATP:D-tagatose-6-phosphate 1-phosphotransferase (EC 2.7.1.11), encoded by sequence_2_866174_867319.

4-nitrotoluene degradation I
- H2O + NAD + Protocatechuatealdehyde <-> 2 H+ + NADH + Homoprotocatechuate in the cytosol. 3,4-Dihydroxyphenylacetaldehyde:NAD+ oxidoreductase (EC 1.2.1.3, 1.1.1.70), encoded by sequence_1_340831_343410.

p-cymene degradation to p-cumate
- H2O + NAD + Protocatechuatealdehyde <-> 2 H+ + NADH + Homoprotocatechuate in the cytosol. 3,4-Dihydroxyphenylacetaldehyde:NAD+ oxidoreductase (EC 1.2.1.3, 1.1.1.70), encoded by sequence_1_340831_343410.

(-)-dehydrodiconiferyl alcohol degradation
- H2O + NAD + Protocatechuatealdehyde <-> 2 H+ + NADH + Homoprotocatechuate in the cytosol. 3,4-Dihydroxyphenylacetaldehyde:NAD+ oxidoreductase (EC 1.2.1.3, 1.1.1.70), encoded by sequence_1_340831_343410.

L-leucine degradation I
- ATP + H2CO3 + Dimethylacryloyl-CoA -> Phosphate + H+ + ADP + 3-Methylglutaconyl-CoA in the cytosol. 3-Methylcrotonoyl-CoA:carbon-dioxide ligase (ADP-forming) (EC 6.4.1.4), encoded by sequence_2_853519_854856.

UDP-N,N'-diacetylbacillosamine biosynthesis
- 2-Oxoglutarate + UDP-2-acetamido-4-amino-2,4,6-trideoxyglucose <-> L-Glutamate + UDP-2-acetamido-4-dehydro-2,6-dideoxyglucose in the cytosol. UDP-2-acetamido-4-amino-2,4,6-trideoxyglucose:2-oxoglutarate aminotransferase (EC 2.6.1.34, 2.6.1.91), encoded by sequence_2_677749_678855.

CMP-diacetamido-8-epilegionaminic acid biosynthesis
- 2-Oxoglutarate + UDP-2-acetamido-4-amino-2,4,6-trideoxyglucose <-> L-Glutamate + UDP-2-acetamido-4-dehydro-2,6-dideoxyglucose in the cytosol. UDP-2-acetamido-4-amino-2,4,6-trideoxyglucose:2-oxoglutarate aminotransferase (EC 2.6.1.34, 2.6.1.91), encoded by sequence_2_677749_678855.

PYR-TO-BUT-NADPH
- 2 H+ + NADPH + Acetoacetyl-CoA -> NADP + 3-Hydroxybutanoyl-CoA in the cytosol. (S)-3-Hydroxybutanoyl-CoA:NADP+ oxidoreductase (EC 1.1.1.36), encoded by sequence_2_850419_851165.

candicidin biosynthesis
- Acetyl-CoA + carboxybiotin -> Malonyl-CoA + BIOT in the cytosol. Acetyl-CoA carbon-dioxide ligase (EC 2.1.3.15), encoded by sequence_2_854931_855764 and sequence_2_855797_856723.
- Acetyl-CoA + Carboxybiotin-carboxyl-carrier protein -> Malonyl-CoA + Holo-[carboxylase] in the cytosol. Acetyl-CoA:carbon-dioxide ligase (ADP-forming) (EC 2.1.3.15), encoded by sequence_2_854931_855764 and sequence_2_855797_856723.

mycobactin biosynthesis
- Malonyl-CoA + ACP -> CoA + Malonyl-acyl-carrierprotein- in the cytosol. Malonyl-CoA:[acyl-carrier-protein] S-malonyltransferase (EC 2.3.1.39), encoded by sequence_2_485817_487370 or sequence_2_849356_850273 or sequence_2_850500_851165.

mupirocin biosynthesis
- Malonyl-CoA + ACP -> CoA + Malonyl-acyl-carrierprotein- in the cytosol. Malonyl-CoA:[acyl-carrier-protein] S-malonyltransferase (EC 2.3.1.39), encoded by sequence_2_485817_487370 or sequence_2_849356_850273 or sequence_2_850500_851165.

bryostatin biosynthesis
- Malonyl-CoA + ACP -> CoA + Malonyl-acyl-carrierprotein- in the cytosol. Malonyl-CoA:[acyl-carrier-protein] S-malonyltransferase (EC 2.3.1.39), encoded by sequence_2_485817_487370 or sequence_2_849356_850273 or sequence_2_850500_851165.

pederin biosynthesis
- Malonyl-CoA + ACP -> CoA + Malonyl-acyl-carrierprotein- in the cytosol. Malonyl-CoA:[acyl-carrier-protein] S-malonyltransferase (EC 2.3.1.39), encoded by sequence_2_485817_487370 or sequence_2_849356_850273 or sequence_2_850500_851165.

PWY-8438
- Malonyl-CoA + ACP -> CoA + Malonyl-acyl-carrierprotein- in the cytosol. Malonyl-CoA:[acyl-carrier-protein] S-malonyltransferase (EC 2.3.1.39), encoded by sequence_2_485817_487370 or sequence_2_849356_850273 or sequence_2_850500_851165.

L-selenocysteine biosynthesis I (bacteria)
- ATP + L-Serine + tRNA(Ser) <-> PPi + 2 H+ + AMP + L-Seryl-tRNA(Ser) in the cytosol. L-Serine:tRNA(Ser) ligase (AMP-forming) (EC 6.1.1.11), encoded by sequence_1_538042_539298.

queuosine biosynthesis
- Base Q + tRNA guanine <-> H+ + Guanine + tRNA queuine in the cytosol. tRNA-guanine:queuine tRNA-ribosyltransferase (EC 2.4.2.29), encoded by sequence_2_803395_804498.

queuosine biosynthesis III (queuosine salvage)
- Base Q + tRNA guanine <-> H+ + Guanine + tRNA queuine in the cytosol. tRNA-guanine:queuine tRNA-ribosyltransferase (EC 2.4.2.29), encoded by sequence_2_803395_804498.

tetrapyrrole biosynthesis I (from glutamate)
- ATP + L-Glutamate + tRNA-Glu -> PPi + H+ + AMP + L-Glutamyl-tRNA-Glu in the cytosol. L-Glutamate:tRNA(Glu) ligase (AMP-forming) (EC 6.1.1.24), encoded by sequence_1_534616_536163.

hydrogen production I
- 3 H+ + NADH + 2 Reducedferredoxin -> NAD + 2 Oxidizedferredoxin + 2 H2 in the cytosol. electron bifurcating hydrogenase (NAD, ferredoxin) (EC 1.12.1.4), encoded by sequence_2_261561_263321 and sequence_2_263424_265151.

L-alanine biosynthesis III
- L-Cysteine + a [ThiI sulfur-carrier protein]-L-cysteine -> L-Alanine + a ThiI persulfide in the cytosol. RXN-9787 (EC 2.8.1.7), encoded by sequence_2_520720_521844.
- 2 Reducedferredoxin + a ThiI persulfide + Adenylated-ThiS-Proteins -> AMP + 2 Oxidizedferredoxin + a [ThiI sulfur-carrier protein]-L-cysteine + C-terminal Gly-NH-CH(2)-C(O)SH residue in the cytosol. RXN-9788 (EC 2.8.1.7), encoded by sequence_2_520720_521844.

molybdopterin biosynthesis
- L-Cysteine + a [ThiI sulfur-carrier protein]-L-cysteine -> L-Alanine + a ThiI persulfide in the cytosol. RXN-9787 (EC 2.8.1.7), encoded by sequence_2_520720_521844.
- 2 Reducedferredoxin + a ThiI persulfide + Adenylated-ThiS-Proteins -> AMP + 2 Oxidizedferredoxin + a [ThiI sulfur-carrier protein]-L-cysteine + C-terminal Gly-NH-CH(2)-C(O)SH residue in the cytosol. RXN-9788 (EC 2.8.1.7), encoded by sequence_2_520720_521844.

[2Fe-2S] iron-sulfur cluster biosynthesis
- L-Cysteine + a [ThiI sulfur-carrier protein]-L-cysteine -> L-Alanine + a ThiI persulfide in the cytosol. RXN-9787 (EC 2.8.1.7), encoded by sequence_2_520720_521844.
- 2 Reducedferredoxin + a ThiI persulfide + Adenylated-ThiS-Proteins -> AMP + 2 Oxidizedferredoxin + a [ThiI sulfur-carrier protein]-L-cysteine + C-terminal Gly-NH-CH(2)-C(O)SH residue in the cytosol. RXN-9788 (EC 2.8.1.7), encoded by sequence_2_520720_521844.

tRNA-uridine 2-thiolation and selenation (bacteria)
- L-Cysteine + a [ThiI sulfur-carrier protein]-L-cysteine -> L-Alanine + a ThiI persulfide in the cytosol. RXN-9787 (EC 2.8.1.7), encoded by sequence_2_520720_521844.
- 2 Reducedferredoxin + a ThiI persulfide + Adenylated-ThiS-Proteins -> AMP + 2 Oxidizedferredoxin + a [ThiI sulfur-carrier protein]-L-cysteine + C-terminal Gly-NH-CH(2)-C(O)SH residue in the cytosol. RXN-9788 (EC 2.8.1.7), encoded by sequence_2_520720_521844.

bis(guanylyl molybdopterin) cofactor sulfurylation
- L-Cysteine + a [ThiI sulfur-carrier protein]-L-cysteine -> L-Alanine + a ThiI persulfide in the cytosol. RXN-9787 (EC 2.8.1.7), encoded by sequence_2_520720_521844.
- 2 Reducedferredoxin + a ThiI persulfide + Adenylated-ThiS-Proteins -> AMP + 2 Oxidizedferredoxin + a [ThiI sulfur-carrier protein]-L-cysteine + C-terminal Gly-NH-CH(2)-C(O)SH residue in the cytosol. RXN-9788 (EC 2.8.1.7), encoded by sequence_2_520720_521844.

cytidylyl molybdenum cofactor sulfurylation
- L-Cysteine + a [ThiI sulfur-carrier protein]-L-cysteine -> L-Alanine + a ThiI persulfide in the cytosol. RXN-9787 (EC 2.8.1.7), encoded by sequence_2_520720_521844.
- 2 Reducedferredoxin + a ThiI persulfide + Adenylated-ThiS-Proteins -> AMP + 2 Oxidizedferredoxin + a [ThiI sulfur-carrier protein]-L-cysteine + C-terminal Gly-NH-CH(2)-C(O)SH residue in the cytosol. RXN-9788 (EC 2.8.1.7), encoded by sequence_2_520720_521844.